Organism: Homo sapiens
Category: Metabolite Pathway / Metabolic

## Reactions
1. NADH + Dihydroxyacetone phosphate + Hydrogen Ion => NAD + Glycerol 3-phosphate; catalyst: Glycerol-3-phosphate dehydrogenase [NAD(+)], cytoplasmic (GPD1)
2. Anteisoheneicosanoyl-CoA + Glycerol 3-phosphate => Coenzyme A + LPA(a-21:0/0:0); catalyst: Glycerol-3-phosphate acyltransferase 1, mitochondrial (GPAM)
3. Isodocosanoyl-CoA + LPA(a-21:0/0:0) => Coenzyme A + PA(a-21:0/i-22:0); catalyst: 1-acyl-sn-glycerol-3-phosphate acyltransferase alpha (AGPAT1)
4. Water + PA(a-21:0/i-22:0) => DG(a-21:0/i-22:0/0:0) + Phosphate; catalyst: Phosphatidate phosphatase LPIN1 (LPIN1)
5. DG(a-21:0/i-22:0/0:0) + Isotetradecanoyl-CoA => Coenzyme A + TG(a-21:0/i-22:0/i-14:0); catalyst: Diacylglycerol O-acyltransferase 1 (DGAT1)

## Linked pathways
Glycolysis via Dihydroxyacetone phosphate

## Proteins
Glycerol-3-phosphate acyltransferase 1, mitochondrial (GPAM, Q9HCL2); Glycerol-3-phosphate dehydrogenase [NAD(+)], cytoplasmic (GPD1, P21695); 1-acyl-sn-glycerol-3-phosphate acyltransferase alpha (AGPAT1, Q99943); Diacylglycerol O-acyltransferase 1 (DGAT1, O75907); Phosphatidate phosphatase LPIN1 (LPIN1, Q14693)

## Metabolites
Anteisoheneicosanoyl-CoA; Coenzyme A; DG(a-21:0/i-22:0/0:0); Dihydroxyacetone phosphate; Glycerol 3-phosphate; Hydrogen Ion; Isodocosanoyl-CoA; Isotetradecanoyl-CoA; LPA(a-21:0/0:0); NAD; NADH; PA(a-21:0/i-22:0); Phosphate; TG(a-21:0/i-22:0/i-14:0); Water

## Summary
A triglyceride (TG, triacylglycerol, TAG, or triacylglyceride) is an ester derived from glycerol and three fatty acids. Triglycerides are the main constituents of body fat in humans and other animals, as well as vegetable fat. They are also present in the blood to enable the bidirectional transference of adipose fat and blood glucose from the liver, and are a major component of human skin oils. (Wikipedia) De novo biosynthesis of triglycerides is also known as the phosphatidic acid pathway, and it is mainly associated with the liver and adipose tissue. All membrane-localized enzymes are coloured dark green in the image. First, dihydroxyacetone phosphate (or glycerone phosphate) from glycolysis is used by the cytosolic enzyme glycerol-3-phosphate dehydrogenase [NAD(+)] to synthesize sn-glycerol 3-phosphate. Second, the mitochondrial outer membrane enzyme glycerol-3-phosphate acyltransferase esterifies an acyl-group to the sn-1 position of sn-glycerol 3-phosphate to form 1-acyl-sn-glycerol 3-phosphate (lysophosphatidic acid or LPA). The next three steps are localized to the endoplasmic reticulum membrane. The enzyme 1-acyl-sn-glycerol-3-phosphate acyltransferase converts LPA into phosphatidic acid (1,2-diacyl-sn-glycerol 3-phosphate) by esterifying an acyl-group to the sn-2 position of the glycerol backbone. Next, magnesium-dependent phosphatidate phosphatase catalyzes the conversion of phosphatidic acid into diacylglycerol. Last, the enzyme diacylglycerol O-acyltransferase synthesizes triacylglycerol from diacylglycerol and a fatty acyl-CoA.

## References
PMID 18238778, PMID 21873652, PMID 16214399, PMID 8944226, PMID 24549054, PMID 7772607, PMID 14702039, PMID 17974005

Pathway: De Novo Triacylglycerol Biosynthesis TG(a-21:0/i-22:0/i-14:0) (SMP0038696, PW039600)